De Novo Triacylglycerol Biosynthesis TG(18:0/22:5(7Z,10Z,13Z,16Z,19Z)/20:2(11Z,14Z)) (SMP0033031, PW033933)

Organism: Homo sapiens
Category: Metabolite Pathway / Metabolic

Summary
A triglyceride (TG, triacylglycerol, TAG, or triacylglyceride) is an ester derived from glycerol and three fatty acids. Triglycerides are the main constituents of body fat in humans and other animals, as well as vegetable fat. They are also present in the blood to enable the bidirectional transference of adipose fat and blood glucose from the liver, and are a major component of human skin oils. (Wikipedia) De novo biosynthesis of triglycerides is also known as the phosphatidic acid pathway, and it is mainly associated with the liver and adipose tissue. All membrane-localized enzymes are coloured dark green in the image. First, dihydroxyacetone phosphate (or glycerone phosphate) from glycolysis is used by the cytosolic enzyme glycerol-3-phosphate dehydrogenase [NAD(+)] to synthesize sn-glycerol 3-phosphate. Second, the mitochondrial outer membrane enzyme glycerol-3-phosphate acyltransferase esterifies an acyl-group to the sn-1 position of sn-glycerol 3-phosphate to form 1-acyl-sn-glycerol 3-phosphate (lysophosphatidic acid or LPA). The next three steps are localized to the endoplasmic reticulum membrane. The enzyme 1-acyl-sn-glycerol-3-phosphate acyltransferase converts LPA into phosphatidic acid (1,2-diacyl-sn-glycerol 3-phosphate) by esterifying an acyl-group to the sn-2 position of the glycerol backbone. Next, magnesium-dependent phosphatidate phosphatase catalyzes the conversion of phosphatidic acid into diacylglycerol. Last, the enzyme diacylglycerol O-acyltransferase synthesizes triacylglycerol from diacylglycerol and a fatty acyl-CoA.

Proteins
Glycerol-3-phosphate acyltransferase 1, mitochondrial (GPAM, Q9HCL2); Glycerol-3-phosphate dehydrogenase [NAD(+)], cytoplasmic (GPD1, P21695); 1-acyl-sn-glycerol-3-phosphate acyltransferase alpha (AGPAT1, Q99943); Diacylglycerol O-acyltransferase 1 (DGAT1, O75907); Phosphatidate phosphatase LPIN1 (LPIN1, Q14693)

Metabolites
Clupanodonoyl-CoA; Coenzyme A; DG(18:0/22:5(7Z,10Z,13Z,16Z,19Z)/0:0); Dihydroxyacetone phosphate; Eicosadienoyl-CoA; Glycerol 3-phosphate; Hydrogen Ion; LPA(18:0/0:0); NAD; NADH; PA(18:0/22:5(7Z,10Z,13Z,16Z,19Z)); Phosphate; Stearoyl-CoA; TG(18:0/22:5(7Z,10Z,13Z,16Z,19Z)/20:2(11Z,14Z)); Water

Reactions
1. NADH + Dihydroxyacetone phosphate + Hydrogen Ion => NAD + Glycerol 3-phosphate; enzyme: Glycerol-3-phosphate dehydrogenase [NAD(+)], cytoplasmic (GPD1)
2. Stearoyl-CoA + Glycerol 3-phosphate => Coenzyme A + LPA(18:0/0:0); enzyme: Glycerol-3-phosphate acyltransferase 1, mitochondrial (GPAM)
3. Clupanodonoyl-CoA + LPA(18:0/0:0) => Coenzyme A + PA(18:0/22:5(7Z,10Z,13Z,16Z,19Z)); enzyme: 1-acyl-sn-glycerol-3-phosphate acyltransferase alpha (AGPAT1)
4. PA(18:0/22:5(7Z,10Z,13Z,16Z,19Z)) + Water => Phosphate + DG(18:0/22:5(7Z,10Z,13Z,16Z,19Z)/0:0); enzyme: Phosphatidate phosphatase LPIN1 (LPIN1)
5. Eicosadienoyl-CoA + DG(18:0/22:5(7Z,10Z,13Z,16Z,19Z)/0:0) => Coenzyme A + TG(18:0/22:5(7Z,10Z,13Z,16Z,19Z)/20:2(11Z,14Z)); enzyme: Diacylglycerol O-acyltransferase 1 (DGAT1)

Linked pathways
Glycolysis via Dihydroxyacetone phosphate

References
PMID 18238778, PMID 21873652, PMID 16214399, PMID 8944226, PMID 24549054, PMID 7772607, PMID 14702039, PMID 17974005